A KEGG organism pathway
Organism: Sporomusa sphaeroides (Prokaryotes > Bacteria > other Bacillota > Sporomusa) (part 1 of 2)
Projected from a reference pathway through KEGG orthologs, so not all of it need apply to this organism.

## Reaction sequence 1
Step 1: Pyruvate <=> (S)-2-Acetolactate. (S)-2-Acetolactate + CO2 <=> 2 Pyruvate (R00226, EC 2.2.1.6). Catalysed by acetolactate synthase I/II/III large subunit: ilvB_1 (SPSPH_023360), ilvB_2 (SPSPH_037740), ilvB_3 (SPSPH_042500); acetolactate synthase I/III small subunit: ilvH_1 (SPSPH_037730), ilvH_2 (SPSPH_042560).
Step 2: (S)-2-Acetolactate <=> 3-Hydroxy-3-methyl-2-oxobutanoic acid (R05071, EC 1.1.1.86). Catalysed by ketol-acid reductoisomerase: ilvC (SPSPH_042550).
Step 3: 3-Hydroxy-3-methyl-2-oxobutanoic acid <=> (R)-2,3-Dihydroxy-3-methylbutanoate. (R)-2,3-Dihydroxy-3-methylbutanoate + NADP+ <=> 3-Hydroxy-3-methyl-2-oxobutanoic acid + NADPH + H+ (R04440, EC 1.1.1.86). Catalysed by ketol-acid reductoisomerase: ilvC.
Alternative to steps 2-3: (S)-2-Acetolactate => (R)-2,3-Dihydroxy-3-methylbutanoate. (R)-2,3-Dihydroxy-3-methylbutanoate + NADP+ <=> (S)-2-Acetolactate + NADPH + H+ (R04439, EC 1.1.1.86). Catalysed by ketol-acid reductoisomerase: ilvC.
Step 4: (R)-2,3-Dihydroxy-3-methylbutanoate <=> 3-Methyl-2-oxobutanoic acid. (R)-2,3-Dihydroxy-3-methylbutanoate <=> 3-Methyl-2-oxobutanoic acid + H2O (R04441, EC 4.2.1.9). Catalysed by dihydroxy-acid dehydratase: ilvD_1 (SPSPH_000260), ilvD_2 (SPSPH_005510), ilvD_3 (SPSPH_005580), ilvD_4 (SPSPH_005610), ilvD_5 (SPSPH_031950).
Step 5: 3-Methyl-2-oxobutanoic acid <=> L-Valine. L-Valine + 2-Oxoglutarate <=> 3-Methyl-2-oxobutanoic acid + L-Glutamate (R01214, EC 2.6.1.42). Catalysed by branched-chain amino acid aminotransferase: ilvK (SPSPH_005180), ilvE (SPSPH_014050).
Step 6: New starting compound: 2-Oxobutanoate <=> (S)-2-Aceto-2-hydroxybutanoate. Pyruvate + 2-Oxobutanoate <=> (S)-2-Aceto-2-hydroxybutanoate + CO2 (R08648, EC 2.2.1.6). Catalysed by acetolactate synthase I/II/III large subunit: ilvB_1, ilvB_2, ilvB_3; acetolactate synthase I/III small subunit: ilvH_1, ilvH_2.
Step 7: (S)-2-Aceto-2-hydroxybutanoate <=> (R)-3-Hydroxy-3-methyl-2-oxopentanoate (R05069, EC 1.1.1.86). Catalysed by ketol-acid reductoisomerase: ilvC.
Step 8: (R)-3-Hydroxy-3-methyl-2-oxopentanoate <=> (R)-2,3-Dihydroxy-3-methylpentanoate. (R)-2,3-Dihydroxy-3-methylpentanoate + NADP+ <=> (R)-3-Hydroxy-3-methyl-2-oxopentanoate + NADPH + H+ (R05068, EC 1.1.1.86). Catalysed by ketol-acid reductoisomerase: ilvC.
Step 9: (R)-2,3-Dihydroxy-3-methylpentanoate <=> (S)-3-Methyl-2-oxopentanoic acid. (R)-2,3-Dihydroxy-3-methylpentanoate <=> (S)-3-Methyl-2-oxopentanoic acid + H2O (R05070, EC 4.2.1.9). Catalysed by dihydroxy-acid dehydratase: ilvD_1, ilvD_2, ilvD_3, ilvD_4, ilvD_5.
Step 10: (S)-3-Methyl-2-oxopentanoic acid <=> L-Isoleucine. L-Isoleucine + 2-Oxoglutarate <=> (S)-3-Methyl-2-oxopentanoic acid + L-Glutamate (R02199, EC 2.6.1.42). Catalysed by branched-chain amino acid aminotransferase: ilvK, ilvE.

## Reaction sequence 2
Step 1: 5-Phospho-alpha-D-ribose 1-diphosphate <=> 1-(5-Phospho-D-ribosyl)-ATP. 1-(5-Phospho-D-ribosyl)-ATP + Diphosphate <=> ATP + 5-Phospho-alpha-D-ribose 1-diphosphate (R01071, EC 2.4.2.17). Catalysed by ATP phosphoribosyltransferase: hisG (SPSPH_027490); ATP phosphoribosyltransferase regulatory subunit: hisZ (SPSPH_027520).
Step 2: 1-(5-Phospho-D-ribosyl)-ATP <=> Phosphoribosyl-AMP. 1-(5-Phospho-D-ribosyl)-ATP + H2O <=> Phosphoribosyl-AMP + Diphosphate (R04035, EC 3.6.1.31). Catalysed by phosphoribosyl-AMP cyclohydrolase / phosphoribosyl-ATP pyrophosphohydrolase: hisI (SPSPH_027420).
Step 3: Phosphoribosyl-AMP <=> 5-(5-Phospho-D-ribosylaminoformimino)-1-(5-phosphoribosyl)-imidazole-4-carboxamide. Phosphoribosyl-AMP + H2O <=> 5-(5-Phospho-D-ribosylaminoformimino)-1-(5-phosphoribosyl)-imidazole-4-carboxamide (R04037, EC 3.5.4.19). Catalysed by phosphoribosyl-AMP cyclohydrolase / phosphoribosyl-ATP pyrophosphohydrolase: hisI.
Step 4: 5-(5-Phospho-D-ribosylaminoformimino)-1-(5-phosphoribosyl)-imidazole-4-carboxamide <=> N-(5'-Phospho-D-1'-ribulosylformimino)-5-amino-1-(5''-phospho-D-ribosyl)-4-imidazolecarboxamide (R04640, EC 5.3.1.16). Catalysed by phosphoribosylformimino-5-aminoimidazole carboxamide ribotide isomerase: hisA (SPSPH_027440).
Step 5: N-(5'-Phospho-D-1'-ribulosylformimino)-5-amino-1-(5''-phospho-D-ribosyl)-4-imidazolecarboxamide <=> D-erythro-1-(Imidazol-4-yl)glycerol 3-phosphate. N-(5'-Phospho-D-1'-ribulosylformimino)-5-amino-1-(5''-phospho-D-ribosyl)-4-imidazolecarboxamide + L-Glutamine <=> D-erythro-1-(Imidazol-4-yl)glycerol 3-phosphate + 1-(5'-Phosphoribosyl)-5-amino-4-imidazolecarboxamide + L-Glutamate (R04558, EC 4.3.2.10). Catalysed by imidazole glycerol-phosphate synthase subunit HisF: hisF (SPSPH_027430); imidazole glycerol-phosphate synthase subunit HisH: hisH (SPSPH_027450).
Step 6: D-erythro-1-(Imidazol-4-yl)glycerol 3-phosphate <=> 3-(Imidazol-4-yl)-2-oxopropyl phosphate. D-erythro-1-(Imidazol-4-yl)glycerol 3-phosphate <=> 3-(Imidazol-4-yl)-2-oxopropyl phosphate + H2O (R03457, EC 4.2.1.19). Catalysed by imidazoleglycerol-phosphate dehydratase: hisB (SPSPH_027460).
Step 7: 3-(Imidazol-4-yl)-2-oxopropyl phosphate <=> L-Histidinol phosphate. L-Histidinol phosphate + 2-Oxoglutarate <=> 3-(Imidazol-4-yl)-2-oxopropyl phosphate + L-Glutamate (R03243, EC 2.6.1.9). Catalysed by histidinol-phosphate aminotransferase: hisC_2 (SPSPH_027470).
Step 8: L-Histidinol phosphate <=> L-Histidinol. L-Histidinol phosphate + H2O <=> L-Histidinol + Orthophosphate (R03013, EC 3.1.3.15). Catalysed by histidinol-phosphatase (PHP family): hisK (SPSPH_034080); histidinol-phosphatase: hisN (SPSPH_042640).
Step 9: L-Histidinol <=> L-Histidinal. L-Histidinol + NAD+ <=> L-Histidinal + NADH + H+ (R03012, EC 1.1.1.23). Catalysed by histidinol dehydrogenase: hisD (SPSPH_027480).
Step 10: L-Histidinal <=> L-Histidine. L-Histidinal + H2O + NAD+ <=> L-Histidine + NADH + H+ (R01163, EC 1.1.1.23). Catalysed by histidinol dehydrogenase: hisD.

## Reaction sequence 3
Step 1: D-Glyceraldehyde 3-phosphate + Pyruvate <=> 1-Deoxy-D-xylulose 5-phosphate. Pyruvate + D-Glyceraldehyde 3-phosphate <=> 1-Deoxy-D-xylulose 5-phosphate + CO2 (R05636, EC 2.2.1.7). Catalysed by 1-deoxy-D-xylulose-5-phosphate synthase: dxs (SPSPH_020910).
Step 2: 1-Deoxy-D-xylulose 5-phosphate <=> 2-C-Methyl-D-erythritol 4-phosphate. 2-C-Methyl-D-erythritol 4-phosphate + NADP+ <=> 1-Deoxy-D-xylulose 5-phosphate + NADPH + H+ (R05688, EC 1.1.1.267). Catalysed by 1-deoxy-D-xylulose-5-phosphate reductoisomerase: dxr (SPSPH_017650).
Step 3: 2-C-Methyl-D-erythritol 4-phosphate <=> 4-(Cytidine 5'-diphospho)-2-C-methyl-D-erythritol. 2-C-Methyl-D-erythritol 4-phosphate + CTP <=> 4-(Cytidine 5'-diphospho)-2-C-methyl-D-erythritol + Diphosphate (R05633, EC 2.7.7.60). Catalysed by 2-C-methyl-D-erythritol 4-phosphate cytidylyltransferase / 2-C-methyl-D-erythritol 2,4-cyclodiphosphate synthase: ispDF (SPSPH_004170).
Step 4: 4-(Cytidine 5'-diphospho)-2-C-methyl-D-erythritol <=> 2-Phospho-4-(cytidine 5'-diphospho)-2-C-methyl-D-erythritol. 4-(Cytidine 5'-diphospho)-2-C-methyl-D-erythritol + ATP <=> 2-Phospho-4-(cytidine 5'-diphospho)-2-C-methyl-D-erythritol + ADP (R05634, EC 2.7.1.148). Catalysed by 4-diphosphocytidyl-2-C-methyl-D-erythritol kinase: ispE (SPSPH_001930).
Step 5: 2-Phospho-4-(cytidine 5'-diphospho)-2-C-methyl-D-erythritol <=> 2-C-Methyl-D-erythritol 2,4-cyclodiphosphate. 2-Phospho-4-(cytidine 5'-diphospho)-2-C-methyl-D-erythritol <=> 2-C-Methyl-D-erythritol 2,4-cyclodiphosphate + CMP (R05637, EC 4.6.1.12). Catalysed by 2-C-methyl-D-erythritol 4-phosphate cytidylyltransferase / 2-C-methyl-D-erythritol 2,4-cyclodiphosphate synthase: ispDF.
Step 6: 2-C-Methyl-D-erythritol 2,4-cyclodiphosphate <=> 1-Hydroxy-2-methyl-2-butenyl 4-diphosphate. 2-C-Methyl-D-erythritol 2,4-cyclodiphosphate + 2 Reduced ferredoxin <=> 1-Hydroxy-2-methyl-2-butenyl 4-diphosphate + H2O + 2 Oxidized ferredoxin (R08689, EC 1.17.7.1). Catalysed by (E)-4-hydroxy-3-methylbut-2-enyl-diphosphate synthase: ispG (SPSPH_017670). Alternatively: 1-Hydroxy-2-methyl-2-butenyl 4-diphosphate + H2O + Oxidized flavodoxin <=> 2-C-Methyl-D-erythritol 2,4-cyclodiphosphate + Reduced flavodoxin (R10859, EC 1.17.7.3). Catalysed by (E)-4-hydroxy-3-methylbut-2-enyl-diphosphate synthase: ispG.
Step 7: 1-Hydroxy-2-methyl-2-butenyl 4-diphosphate <=> Isopentenyl diphosphate. 1-Hydroxy-2-methyl-2-butenyl 4-diphosphate + 2 Reduced ferredoxin + 2 H+ <=> Isopentenyl diphosphate + 2 Oxidized ferredoxin + H2O (R05884, EC 1.17.7.4). Catalysed by 4-hydroxy-3-methylbut-2-en-1-yl diphosphate reductase: ispH (SPSPH_018940).
Step 8: Isopentenyl diphosphate <=> Dimethylallyl diphosphate (R01123, EC 5.3.3.2). Catalysed by isopentenyl-diphosphate Delta-isomerase: fni_1 (SPSPH_018950).

## Reaction sequence 4
Step 1: L-Aspartate <=> 4-Phospho-L-aspartate. ATP + L-Aspartate <=> ADP + 4-Phospho-L-aspartate (R00480, EC 2.7.2.4). Catalysed by aspartate kinase: lysC_1 (SPSPH_017920), lysC_2 (SPSPH_024070).
Step 2: 4-Phospho-L-aspartate <=> L-Aspartate 4-semialdehyde. L-Aspartate 4-semialdehyde + Orthophosphate + NADP+ <=> 4-Phospho-L-aspartate + NADPH + H+ (R02291, EC 1.2.1.11). Catalysed by aspartate-semialdehyde dehydrogenase: asd (SPSPH_017910).
Step 3: L-Aspartate 4-semialdehyde <=> (2S,4S)-4-Hydroxy-2,3,4,5-tetrahydrodipicolinate. L-Aspartate 4-semialdehyde + Pyruvate <=> (2S,4S)-4-Hydroxy-2,3,4,5-tetrahydrodipicolinate + H2O (R10147, EC 4.3.3.7). Catalysed by 4-hydroxy-tetrahydrodipicolinate synthase: dapA_1 (SPSPH_017930), dapA_2 (SPSPH_031010), dapA_3 (SPSPH_039260).
Step 4: (2S,4S)-4-Hydroxy-2,3,4,5-tetrahydrodipicolinate <=> 2,3,4,5-Tetrahydrodipicolinate. 2,3,4,5-Tetrahydrodipicolinate + NAD+ + H2O <=> (2S,4S)-4-Hydroxy-2,3,4,5-tetrahydrodipicolinate + NADH + H+ (R04198, EC 1.17.1.8). Catalysed by 4-hydroxy-tetrahydrodipicolinate reductase: dapB_1 (SPSPH_017900), dapB_2 (SPSPH_028920). Alternatively: 2,3,4,5-Tetrahydrodipicolinate + NADP+ + H2O <=> (2S,4S)-4-Hydroxy-2,3,4,5-tetrahydrodipicolinate + NADPH + H+ (R04199, EC 1.17.1.8). Catalysed by 4-hydroxy-tetrahydrodipicolinate reductase: dapB_1, dapB_2.
Step 5: 2,3,4,5-Tetrahydrodipicolinate <=> LL-2,6-Diaminoheptanedioate. LL-2,6-Diaminoheptanedioate + 2-Oxoglutarate <=> 2,3,4,5-Tetrahydrodipicolinate + L-Glutamate + H2O (R07613, EC 2.6.1.83). Catalysed by LL-diaminopimelate aminotransferase: dapL_1 (SPSPH_000630), dapL_2 (SPSPH_021250).
Step 6: LL-2,6-Diaminoheptanedioate <=> meso-2,6-Diaminoheptanedioate (R02735, EC 5.1.1.7). Catalysed by diaminopimelate epimerase: dapF (SPSPH_021810).
Step 7: meso-2,6-Diaminoheptanedioate <=> L-Lysine. meso-2,6-Diaminoheptanedioate <=> L-Lysine + CO2 (R00451, EC 4.1.1.20). Catalysed by diaminopimelate decarboxylase: lysA (SPSPH_028290).

## Reaction sequence 5
Step 1: Phosphoenolpyruvate + D-Erythrose 4-phosphate <=> 2-Dehydro-3-deoxy-D-arabino-heptonate 7-phosphate. Phosphoenolpyruvate + D-Erythrose 4-phosphate + H2O <=> 2-Dehydro-3-deoxy-D-arabino-heptonate 7-phosphate + Orthophosphate (R01826, EC 2.5.1.54). Catalysed by 3-deoxy-7-phosphoheptulonate synthase: aroF_1 (SPSPH_018870), aroF_2 (SPSPH_023140), aroF_3 (SPSPH_023290).
Step 2: 2-Dehydro-3-deoxy-D-arabino-heptonate 7-phosphate <=> 3-Dehydroquinate. 2-Dehydro-3-deoxy-D-arabino-heptonate 7-phosphate <=> 3-Dehydroquinate + Orthophosphate (R03083, EC 4.2.3.4). Catalysed by 3-dehydroquinate synthase: aroB (SPSPH_015870).
Step 3: 3-Dehydroquinate <=> 3-Dehydroshikimate. 3-Dehydroquinate <=> 3-Dehydroshikimate + H2O (R03084, EC 4.2.1.10). Catalysed by 3-dehydroquinate dehydratase II: yqhS (SPSPH_020690).
Step 4: 3-Dehydroshikimate <=> Shikimate. Shikimate + NADP+ <=> 3-Dehydroshikimate + NADPH + H+ (R02413, EC 1.1.1.25). Catalysed by shikimate dehydrogenase: aroE (SPSPH_015690).
Step 5: Shikimate <=> Shikimate 3-phosphate. ATP + Shikimate <=> ADP + Shikimate 3-phosphate (R02412, EC 2.7.1.71). Catalysed by shikimate kinase: aroK (SPSPH_015860).
Step 6: Shikimate 3-phosphate <=> 5-O-(1-Carboxyvinyl)-3-phosphoshikimate. Phosphoenolpyruvate + Shikimate 3-phosphate <=> Orthophosphate + 5-O-(1-Carboxyvinyl)-3-phosphoshikimate (R03460, EC 2.5.1.19). Catalysed by 3-phosphoshikimate 1-carboxyvinyltransferase: aroA1 (SPSPH_018880).
Step 7: 5-O-(1-Carboxyvinyl)-3-phosphoshikimate <=> Chorismate. 5-O-(1-Carboxyvinyl)-3-phosphoshikimate <=> Chorismate + Orthophosphate (R01714, EC 4.2.3.5). Catalysed by chorismate synthase: aroC (SPSPH_015830).

## Reaction sequence 6
Step 1: Chorismate <=> Anthranilate. Chorismate + Ammonia <=> Anthranilate + Pyruvate + H2O (R00985, EC 4.1.3.27). Catalysed by anthranilate synthase component I: trpE (SPSPH_022830); anthranilate synthase component II: pabA_2 (SPSPH_022820). Alternatively: Chorismate + L-Glutamine <=> Anthranilate + Pyruvate + L-Glutamate (R00986, EC 4.1.3.27). Catalysed by anthranilate synthase component I: trpE; anthranilate synthase component II: pabA_2.
Step 2: Anthranilate <=> N-(5-Phospho-D-ribosyl)anthranilate. N-(5-Phospho-D-ribosyl)anthranilate + Diphosphate <=> Anthranilate + 5-Phospho-alpha-D-ribose 1-diphosphate (R01073, EC 2.4.2.18). Catalysed by anthranilate phosphoribosyltransferase: trpD (SPSPH_022880), trpD2 (SPSPH_043870).
Step 3: N-(5-Phospho-D-ribosyl)anthranilate <=> 1-(2-Carboxyphenylamino)-1-deoxy-D-ribulose 5-phosphate (R03509, EC 5.3.1.24). Catalysed by phosphoribosylanthranilate isomerase: trpF_1 (SPSPH_022870), trpF_2 (SPSPH_043860).
Step 4: 1-(2-Carboxyphenylamino)-1-deoxy-D-ribulose 5-phosphate <=> Indoleglycerol phosphate. 1-(2-Carboxyphenylamino)-1-deoxy-D-ribulose 5-phosphate <=> Indoleglycerol phosphate + CO2 + H2O (R03508, EC 4.1.1.48). Catalysed by indole-3-glycerol phosphate synthase: trpC (SPSPH_022860).
Step 5: Indoleglycerol phosphate <=> L-Tryptophan. L-Serine + Indoleglycerol phosphate <=> L-Tryptophan + D-Glyceraldehyde 3-phosphate + H2O (R02722, EC 4.2.1.20). Catalysed by tryptophan synthase alpha chain: trpA (SPSPH_022840); tryptophan synthase beta chain: trpB (SPSPH_022850).

## Reaction sequence 7
Step 1: L-Aspartate <=> 4-Phospho-L-aspartate. Reaction R00480 (lysC_1, lysC_2), as in step 1 of reaction sequence 4.
Step 2: 4-Phospho-L-aspartate <=> L-Aspartate 4-semialdehyde. Reaction R02291 (asd), as in step 2 of reaction sequence 4.
Step 3: L-Aspartate 4-semialdehyde <=> L-Homoserine. L-Homoserine + NAD+ <=> L-Aspartate 4-semialdehyde + NADH + H+ (R01773, EC 1.1.1.3). Catalysed by homoserine dehydrogenase: hom (SPSPH_019050). Alternatively: L-Homoserine + NADP+ <=> L-Aspartate 4-semialdehyde + NADPH + H+ (R01775, EC 1.1.1.3). Catalysed by homoserine dehydrogenase: hom.
Step 4: L-Homoserine <=> O-Phospho-L-homoserine. ATP + L-Homoserine <=> ADP + O-Phospho-L-homoserine (R01771, EC 2.7.1.39). Catalysed by homoserine kinase: thrB (SPSPH_019060).
Step 5: O-Phospho-L-homoserine <=> L-Threonine. O-Phospho-L-homoserine + H2O <=> L-Threonine + Orthophosphate (R01466, EC 4.2.3.1). Catalysed by threonine synthase: thrC_1 (SPSPH_005340), thrC_2 (SPSPH_009690), thrC_3 (SPSPH_024650).

## Reaction sequence 8
Step 1: L-Valine <=> 3-Methyl-2-oxobutanoic acid. Reaction R01214 (ilvK, ilvE), as in step 5 of reaction sequence 1.
Step 2: 3-Methyl-2-oxobutanoic acid <=> 2-Dehydropantoate. 5,10-Methylenetetrahydrofolate + 3-Methyl-2-oxobutanoic acid + H2O <=> Tetrahydrofolate + 2-Dehydropantoate (R01226, EC 2.1.2.11). Catalysed by 3-methyl-2-oxobutanoate hydroxymethyltransferase: panB_1 (SPSPH_000360), panB_2 (SPSPH_005520), panB_3 (SPSPH_005530), panB_4 (SPSPH_005620), panB_5 (SPSPH_034560), panB_6 (SPSPH_036280), panB_7 (SPSPH_037500).
Step 3: 2-Dehydropantoate <=> (R)-Pantoate. (R)-Pantoate + NADP+ <=> 2-Dehydropantoate + NADPH + H+ (R02472, EC 1.1.1.169). Catalysed by 2-dehydropantoate 2-reductase: panE (SPSPH_000380).
Step 4: New starting compound: L-Aspartate <=> beta-Alanine. L-Aspartate <=> beta-Alanine + CO2 (R00489, EC 4.1.1.11). Catalysed by aspartate 1-decarboxylase: panD (SPSPH_025930).
Step 5: (R)-Pantoate + beta-Alanine <=> Pantothenate. ATP + (R)-Pantoate + beta-Alanine <=> AMP + Diphosphate + Pantothenate (R02473, EC 6.3.2.1). Catalysed by pantoate--beta-alanine ligase: panC (SPSPH_025920).

## Reaction sequence 9
Step 1: 3-Methyl-2-oxobutanoic acid + Acetyl-CoA <=> alpha-Isopropylmalate. alpha-Isopropylmalate + CoA <=> Acetyl-CoA + 3-Methyl-2-oxobutanoic acid + H2O (R01213, EC 2.3.3.13). Catalysed by 2-isopropylmalate synthase: leuA_1 (SPSPH_038230), leuA_3 (SPSPH_042540).
Step 2: alpha-Isopropylmalate <=> (2R,3S)-3-Isopropylmalate. alpha-Isopropylmalate <=> 2-Isopropylmaleate + H2O (R03968, EC 4.2.1.33). Catalysed by 3-isopropylmalate/(R)-2-methylmalate dehydratase large subunit: leuC_1 (SPSPH_035200), dmdA (SPSPH_042530); 3-isopropylmalate/(R)-2-methylmalate dehydratase small subunit: dmdB_1 (SPSPH_035190), dmdB_2 (SPSPH_042520). Then: (2R,3S)-3-Isopropylmalate <=> 2-Isopropylmaleate + H2O (R04001, EC 4.2.1.33). Catalysed by 3-isopropylmalate/(R)-2-methylmalate dehydratase large subunit: leuC_1, dmdA; 3-isopropylmalate/(R)-2-methylmalate dehydratase small subunit: dmdB_1, dmdB_2.
Step 3: (2R,3S)-3-Isopropylmalate => 4-Methyl-2-oxopentanoate. (2R,3S)-3-Isopropylmalate + NAD+ <=> (2S)-2-Isopropyl-3-oxosuccinate + NADH + H+ (R04426, EC 1.1.1.85). Catalysed by 3-isopropylmalate dehydrogenase: leuB (SPSPH_042510). Then: 4-Methyl-2-oxopentanoate + CO2 <=> (2S)-2-Isopropyl-3-oxosuccinate (R01652). Non-enzymatic.

## Reaction sequence 10
Step 1: D-Glucose 1-phosphate <=> dTDP-glucose. dTTP + D-Glucose 1-phosphate <=> Diphosphate + dTDP-glucose (R02328, EC 2.7.7.24). Catalysed by glucose-1-phosphate thymidylyltransferase: rmlA (SPSPH_041160).
Step 2: dTDP-glucose <=> dTDP-4-oxo-6-deoxy-D-glucose. dTDP-glucose <=> dTDP-4-oxo-6-deoxy-D-glucose + H2O (R06513, EC 4.2.1.46). Catalysed by dTDP-glucose 4,6-dehydratase: rffG (SPSPH_041170).
Step 3: dTDP-4-oxo-6-deoxy-D-glucose <=> dTDP-4-dehydro-beta-L-rhamnose (R06514, EC 5.1.3.13). Catalysed by dTDP-4-dehydrorhamnose 3,5-epimerase: rmlC (SPSPH_041150).
Step 4: dTDP-4-dehydro-beta-L-rhamnose <=> dTDP-L-rhamnose. dTDP-L-rhamnose + NADP+ <=> dTDP-4-dehydro-beta-L-rhamnose + NADPH + H+ (R02777, EC 1.1.1.133). Catalysed by dTDP-4-dehydrorhamnose reductase: rmlD (SPSPH_041140).

## Reaction sequence 11
Step 1: Dimethylallyl diphosphate + Isopentenyl diphosphate <=> Geranyl diphosphate. Dimethylallyl diphosphate + Isopentenyl diphosphate <=> Diphosphate + Geranyl diphosphate (R01658, EC 2.5.1.1). Catalysed by geranylgeranyl diphosphate synthase, type II: SPSPH_020890.
Step 2: Geranyl diphosphate + Isopentenyl diphosphate <=> trans,trans-Farnesyl diphosphate. Geranyl diphosphate + Isopentenyl diphosphate <=> Diphosphate + trans,trans-Farnesyl diphosphate (R02003, EC 2.5.1.10). Catalysed by geranylgeranyl diphosphate synthase, type II: SPSPH_020890.
Step 3: trans,trans-Farnesyl diphosphate + Isopentenyl diphosphate <=> Geranylgeranyl diphosphate. trans,trans-Farnesyl diphosphate + Isopentenyl diphosphate <=> Diphosphate + Geranylgeranyl diphosphate (R02061, EC 2.5.1.29). Catalysed by geranylgeranyl diphosphate synthase, type II: SPSPH_020890.

## Reaction sequence 12
Step 1: Siroheme <=> 12,18-Didecarboxysiroheme. Siroheme <=> 12,18-Didecarboxysiroheme + 2 CO2 (R12000, EC 4.1.1.111). Catalysed by siroheme decarboxylase: SPSPH_013680, SPSPH_013690.
Step 2: 12,18-Didecarboxysiroheme <=> Fe-coproporphyrin III (R12001). Catalysed by Fe-coproporphyrin III synthase: mftC_1 (SPSPH_015380).
Step 3: Fe-coproporphyrin III <=> Heme. Fe-coproporphyrin III + 2 S-Adenosyl-L-methionine <=> Heme + 2 CO2 + 2 5'-Deoxyadenosine + 2 L-Methionine (R12002, EC 1.3.98.6). Catalysed by AdoMet-dependent heme synthase: mftC_2 (SPSPH_015390).

## Reaction sequence 13
Step 1: L-Serine <=> O-Acetyl-L-serine. L-Serine + Acetyl-CoA <=> O-Acetyl-L-serine + CoA (R00586, EC 2.3.1.30). Catalysed by serine O-acetyltransferase: cysE (SPSPH_004280).
Step 2: O-Acetyl-L-serine + Hydrogen sulfide <=> L-Cysteine. O-Acetyl-L-serine + Hydrogen sulfide <=> L-Cysteine + Acetate (R00897, EC 2.5.1.47). Catalysed by cysteine synthase: cysK1_1 (SPSPH_010100), cysK1_2 (SPSPH_010180).

## Reaction sequence 14 (genes listed for only part of it)
Step 1: GTP <=> 2,5-Diamino-6-(5-phospho-D-ribosylamino)pyrimidin-4(3H)-one. GTP + 4 H2O <=> Formate + 2,5-Diamino-6-(5-phospho-D-ribosylamino)pyrimidin-4(3H)-one + 2 Orthophosphate (R00425, EC 3.5.4.25). Catalysed by 3,4-dihydroxy 2-butanone 4-phosphate synthase / GTP cyclohydrolase II: ribBA (SPSPH_021550).
Step 2: 2,5-Diamino-6-(5-phospho-D-ribosylamino)pyrimidin-4(3H)-one <=> 5-Amino-6-(5'-phosphoribosylamino)uracil. 2,5-Diamino-6-(5-phospho-D-ribosylamino)pyrimidin-4(3H)-one + H2O <=> 5-Amino-6-(5'-phosphoribosylamino)uracil + Ammonia (R03459, EC 3.5.4.26). Catalysed by diaminohydroxyphosphoribosylaminopyrimidine deaminase / 5-amino-6-(5-phosphoribosylamino)uracil reductase: ribD (SPSPH_021570).
Step 3: 5-Amino-6-(5'-phosphoribosylamino)uracil <=> 5-Amino-6-(5'-phospho-D-ribitylamino)uracil. 5-Amino-6-(5'-phospho-D-ribitylamino)uracil + NADP+ <=> 5-Amino-6-(5'-phosphoribosylamino)uracil + NADPH + H+ (R03458, EC 1.1.1.193). Catalysed by diaminohydroxyphosphoribosylaminopyrimidine deaminase / 5-amino-6-(5-phosphoribosylamino)uracil reductase: ribD.
Step 4: 5-Amino-6-(5'-phospho-D-ribitylamino)uracil <=> 5-Amino-6-(1-D-ribitylamino)uracil. Reaction R07280. No gene is listed for this step.
Step 5: New starting compound: D-Ribulose 5-phosphate <=> L-3,4-Dihydroxybutan-2-one 4-phosphate. D-Ribulose 5-phosphate <=> L-3,4-Dihydroxybutan-2-one 4-phosphate + Formate (R07281, EC 4.1.99.12). Catalysed by 3,4-dihydroxy 2-butanone 4-phosphate synthase: ribB (SPSPH_035800); 3,4-dihydroxy 2-butanone 4-phosphate synthase / GTP cyclohydrolase II: ribBA.
Step 6: 5-Amino-6-(1-D-ribitylamino)uracil + L-3,4-Dihydroxybutan-2-one 4-phosphate <=> 6,7-Dimethyl-8-(D-ribityl)lumazine. 5-Amino-6-(1-D-ribitylamino)uracil + L-3,4-Dihydroxybutan-2-one 4-phosphate <=> 6,7-Dimethyl-8-(D-ribityl)lumazine + 2 H2O + Orthophosphate (R04457, EC 2.5.1.78). Catalysed by 6,7-dimethyl-8-ribityllumazine synthase: ribH (SPSPH_021540).
Step 7: 6,7-Dimethyl-8-(D-ribityl)lumazine <=> Riboflavin. 2 6,7-Dimethyl-8-(D-ribityl)lumazine <=> Riboflavin + 5-Amino-6-(1-D-ribitylamino)uracil (R00066, EC 2.5.1.9). Catalysed by riboflavin synthase: ribE (SPSPH_021560).
Step 8: Riboflavin <=> FMN. ATP + Riboflavin <=> ADP + FMN (R00549, EC 2.7.1.26). Catalysed by riboflavin kinase / FMN adenylyltransferase: ribF (SPSPH_017790).
Step 9: FMN <=> FAD. ATP + FMN <=> Diphosphate + FAD (R00161, EC 2.7.7.2). Catalysed by riboflavin kinase / FMN adenylyltransferase: ribF.

## Reaction sequence 15 (genes listed for only part of it)
Step 1: L-Glutamate <=> L-Glutamyl-tRNA(Glu). tRNA(Glu) + L-Glutamate + ATP <=> L-Glutamyl-tRNA(Glu) + Diphosphate + AMP (R05578, EC 6.1.1.17). Catalysed by glutamyl-tRNA synthetase: gltX1 (SPSPH_034290).
Step 2: L-Glutamyl-tRNA(Glu) <=> (S)-4-Amino-5-oxopentanoate. L-Glutamyl-tRNA(Glu) + NADPH + H+ <=> (S)-4-Amino-5-oxopentanoate + tRNA(Glu) + NADP+ (R04109, EC 1.2.1.70). Catalysed by glutamyl-tRNA reductase: hemA_2 (SPSPH_041040).
Step 3: (S)-4-Amino-5-oxopentanoate <=> 5-Aminolevulinate. 5-Aminolevulinate <=> (S)-4-Amino-5-oxopentanoate (R02272, EC 5.4.3.8). Catalysed by glutamate-1-semialdehyde 2,1-aminomutase: hemL (SPSPH_041000).
Step 4: 5-Aminolevulinate <=> Porphobilinogen. 2 5-Aminolevulinate <=> Porphobilinogen + 2 H2O (R00036, EC 4.2.1.24). Catalysed by porphobilinogen synthase: hemB (SPSPH_041010).
Step 5: Porphobilinogen <=> Hydroxymethylbilane. 4 Porphobilinogen + H2O <=> Hydroxymethylbilane + 4 Ammonia (R00084, EC 2.5.1.61). Catalysed by hydroxymethylbilane synthase: hemC (SPSPH_041030).
Step 6: Hydroxymethylbilane <=> Uroporphyrinogen III. Hydroxymethylbilane <=> Uroporphyrinogen III + H2O (R03165, EC 4.2.1.75). Catalysed by uroporphyrinogen III methyltransferase / synthase: cysG_1 (SPSPH_041020).
Step 7: Uroporphyrinogen III <=> Coproporphyrinogen III. Uroporphyrinogen III <=> Coproporphyrinogen III + 4 CO2 (R03197, EC 4.1.1.37). Catalysed by uroporphyrinogen decarboxylase: hemE_1 (SPSPH_008660), hemE_4 (SPSPH_009550), hemE_5 (SPSPH_009590), SPSPH_037070, hemE_8 (SPSPH_042960).
Step 8: Coproporphyrinogen III <=> Protoporphyrinogen IX. Reaction R03220 or R06895. No gene is listed for this step.
Step 9: Protoporphyrinogen IX => Protoporphyrin. Reaction R03222 or R09489 or R12605. No gene is listed for this step.
Step 10: Protoporphyrin <=> Heme. Reaction R00310. No gene is listed for this step.

## Reaction sequence 16 (genes listed for only part of it)
Step 1: L-Glutamyl-tRNA(Glu) <=> (S)-4-Amino-5-oxopentanoate. Reaction R04109 (hemA_2), as in step 2 of reaction sequence 15.
Step 2: (S)-4-Amino-5-oxopentanoate <=> 5-Aminolevulinate. Reaction R02272 (hemL), as in step 3 of reaction sequence 15.
Step 3: 5-Aminolevulinate <=> Porphobilinogen. Reaction R00036 (hemB), as in step 4 of reaction sequence 15.
Step 4: Porphobilinogen <=> Hydroxymethylbilane. Reaction R00084 (hemC), as in step 5 of reaction sequence 15.
Step 5: Hydroxymethylbilane <=> Uroporphyrinogen III. Reaction R03165 (cysG_1), as in step 6 of reaction sequence 15.
Step 6: Uroporphyrinogen III <=> Precorrin 2. 2 S-Adenosyl-L-methionine + Uroporphyrinogen III <=> 2 S-Adenosyl-L-homocysteine + Precorrin 2 (R03194, EC 2.1.1.107). Catalysed by uroporphyrinogen III methyltransferase / synthase: cysG_1.
Step 7: Precorrin 2 <=> Sirohydrochlorin. Precorrin 2 + NAD+ <=> Sirohydrochlorin + NADH + H+ (R03947, EC 1.3.1.76). Catalysed by precorrin-2 dehydrogenase: cysG_2 (SPSPH_041050).
Step 8: Sirohydrochlorin <=> Siroheme. Reaction R02864. No gene is listed for this step.

## Reaction sequence 17 (genes listed for only part of it)
Step 1: Ammonia <=> L-Glutamine. ATP + L-Glutamate + Ammonia <=> ADP + Orthophosphate + L-Glutamine (R00253, EC 6.3.1.2). Catalysed by glutamine synthetase: SPSPH_019730.
Step 2: L-Glutamine <=> Carbamoyl phosphate. 2 ATP + L-Glutamine + HCO3- + H2O <=> 2 ADP + Orthophosphate + L-Glutamate + Carbamoyl phosphate (R00575, EC 6.3.5.5). Catalysed by carbamoyl-phosphate synthase large subunit: carB (SPSPH_022400); carbamoyl-phosphate synthase small subunit: carA_2 (SPSPH_022410).
Step 3: Carbamoyl phosphate <=> L-Citrulline. Carbamoyl phosphate + L-Ornithine <=> Orthophosphate + L-Citrulline (R01398, EC 2.1.3.3). Catalysed by ornithine carbamoyltransferase: argF (SPSPH_005150).
Step 4: L-Citrulline <=> N-(L-Arginino)succinate. ATP + L-Citrulline + L-Aspartate <=> AMP + Diphosphate + N-(L-Arginino)succinate (R01954, EC 6.3.4.5). Catalysed by argininosuccinate synthase: argG (SPSPH_005160).
Step 5: N-(L-Arginino)succinate <=> L-Arginine. N-(L-Arginino)succinate <=> Fumarate + L-Arginine (R01086, EC 4.3.2.1). Catalysed by argininosuccinate lyase: argH (SPSPH_005170).
Step 6: L-Arginine <=> CO2 + Ammonia. Reaction R13308. No gene is listed for this step.

## Reaction sequence 18
Step 1: Chorismate <=> Prephenate (R01715, EC 5.4.99.5). Catalysed by chorismate mutase: aroH (SPSPH_015470); chorismate mutase: SPSPH_019040; chorismate mutase / prephenate dehydratase: pheA_2 (SPSPH_037450).
Step 2: Prephenate <=> Phenylpyruvate. Prephenate <=> Phenylpyruvate + H2O + CO2 (R01373, EC 4.2.1.51). Catalysed by prephenate dehydratase: pheA_1 (SPSPH_022800); chorismate mutase / prephenate dehydratase: pheA_2.
Step 3: Phenylpyruvate <=> L-Phenylalanine. L-Phenylalanine + 2-Oxoglutarate <=> Phenylpyruvate + L-Glutamate (R00694, EC 2.6.1.1, 2.6.1.9). Catalysed by aspartate aminotransferase: SPSPH_002080; histidinol-phosphate aminotransferase: hisC_2.

## Reaction sequence 19 (genes listed for only part of it)
Step 1: D-Glucose 1-phosphate <=> ADP-glucose. ATP + D-Glucose 1-phosphate <=> Diphosphate + ADP-glucose (R00948, EC 2.7.7.27). Catalysed by glucose-1-phosphate adenylyltransferase: glgC_1 (SPSPH_000940), glgC_2 (SPSPH_001090), glgC_3 (SPSPH_001110), glgD (SPSPH_001120), glgC_4 (SPSPH_026370).
Step 2: ADP-glucose <=> Amylose. ADP-glucose + Amylose <=> ADP + Amylose (R02421, EC 2.4.1.21). Catalysed by starch synthase: glgA (SPSPH_001130).
Step 3: Amylose <=> Starch (R02110, EC 2.4.1.18). Catalysed by 1,4-alpha-glucan branching enzyme: glgB (SPSPH_001100).
Step 4: Starch <=> Maltodextrin. Reaction R11261. No gene is listed for this step.
Step 5: Maltodextrin <=> 1-alpha-D-[(1->4)-alpha-D-Glucosyl](n-1)-alpha-D-glucopyranoside. Reaction R01824. No gene is listed for this step.
Step 6: 1-alpha-D-[(1->4)-alpha-D-Glucosyl](n-1)-alpha-D-glucopyranoside <=> alpha,alpha-Trehalose. Reaction R11256. No gene is listed for this step.

## Further reactions
Acetyl-CoA <=> Acetoacetyl-CoA. 2 Acetyl-CoA <=> CoA + Acetoacetyl-CoA (R00238, EC 2.3.1.9). Catalysed by acetyl-CoA C-acetyltransferase: thlA_1 (SPSPH_001550), thlA_2 (SPSPH_007500), thlA_3 (SPSPH_041940).
trans-Anhydromevalonate 5-phosphate <=> Isopentenyl phosphate. trans-Anhydromevalonate 5-phosphate <=> Isopentenyl phosphate + CO2 (R12895, EC 4.1.1.126). Catalysed by flavin prenyltransferase: shdB (SPSPH_039270).
2-Phosphoglycolate <=> Glycolate. 2-Phosphoglycolate + H2O <=> Glycolate + Orthophosphate (R01334, EC 3.1.3.18). Catalysed by phosphoglycolate phosphatase: SPSPH_038630.
Glycolate + Oxygen <=> Glyoxylate + Hydrogen peroxide (R00475, EC 1.1.3.15). Catalysed by glycolate dehydrogenase FAD-linked subunit: SPSPH_002240, SPSPH_002260, SPSPH_014210, SPSPH_015160, SPSPH_028690, SPSPH_031710, SPSPH_034530, SPSPH_034550; glycolate dehydrogenase iron-sulfur subunit: lutA_1 (SPSPH_002250), lutA_2 (SPSPH_014200), lutA_3 (SPSPH_015150), lutA_4 (SPSPH_031700), lutA_5 (SPSPH_034540).
Hydrogen peroxide <=> Oxygen. 2 Hydrogen peroxide <=> Oxygen + 2 H2O (R00009, EC 1.11.1.6). Catalysed by catalase: katA (SPSPH_011620), katE (SPSPH_043550).
Glycine <=> L-Serine. 5,10-Methylenetetrahydrofolate + Glycine + H2O <=> Tetrahydrofolate + L-Serine (R00945, EC 2.1.2.1). Catalysed by glycine hydroxymethyltransferase: glyA_1 (SPSPH_033880), glyA_2 (SPSPH_044630).
Glycine <=> Ammonia. Glycine + Tetrahydrofolate + NAD+ <=> 5,10-Methylenetetrahydrofolate + Ammonia + CO2 + NADH + H+ (R01221, EC 1.4.1.27). Catalysed by dihydrolipoyl dehydrogenase: pdhD (SPSPH_023930); glycine cleavage system H protein: gcvH_1 (SPSPH_028670), gcvH_2 (SPSPH_028700).
4-Hydroxybenzoate + all-trans-Polyprenyl diphosphate <=> 4-Hydroxy-3-polyprenylbenzoate. all-trans-Polyprenyl diphosphate + 4-Hydroxybenzoate <=> 4-Hydroxy-3-polyprenylbenzoate + Diphosphate (R05000, EC 2.5.1.39). Catalysed by 4-hydroxybenzoate polyprenyltransferase: ubiA (SPSPH_013810).
4-Hydroxy-3-polyprenylbenzoate <=> 2-Polyprenylphenol. 2-Polyprenylphenol + CO2 <=> 4-Hydroxy-3-polyprenylbenzoate (R04985, EC 4.1.1.98). Catalysed by 4-hydroxy-3-polyprenylbenzoate decarboxylase: ubiD (SPSPH_013800); flavin prenyltransferase: shdB.
3,4-Dihydroxy-L-phenylalanine <=> 4,5-seco-Dopa. 3,4-Dihydroxy-L-phenylalanine + Oxygen <=> 4,5-seco-Dopa (R08836, EC 1.13.11.-). Catalysed by 4,5-DOPA dioxygenase extradiol: ygiD (SPSPH_008360).
D-Fructose 6-phosphate <=> D-Mannose 6-phosphate. D-Mannose 6-phosphate <=> D-Fructose 6-phosphate (R00772, EC 5.3.1.8). Catalysed by mannose-1-phosphate guanylyltransferase / mannose-6-phosphate isomerase: algA (SPSPH_032810).
D-Mannose 6-phosphate <=> D-Mannose 1-phosphate (R01818, EC 5.4.2.8). Catalysed by phosphomannomutase: algC_1 (SPSPH_032800); phosphomannomutase / phosphoglucomutase: algC_2 (SPSPH_040790).
D-Mannose 1-phosphate <=> GDP-mannose. GTP + D-Mannose 1-phosphate <=> Diphosphate + GDP-mannose (R00885, EC 2.7.7.13). Catalysed by mannose-1-phosphate guanylyltransferase / mannose-6-phosphate isomerase: algA.
Anthraniloyl-CoA <=> 2-Methylquinolin-4-ol. Anthraniloyl-CoA + 2 Malonyl-CoA <=> 2-Methylquinolin-4-ol + 3 CO2 + 3 CoA (R12049, EC 2.3.1.-). Catalysed by acyl carrier protein: acpP_1 (SPSPH_016790), acpP_2 (SPSPH_045720).
Indoleglycerol phosphate <=> Indole. Indoleglycerol phosphate <=> Indole + D-Glyceraldehyde 3-phosphate (R02340, EC 4.2.1.20). Catalysed by tryptophan synthase alpha chain: trpA; tryptophan synthase beta chain: trpB.
L-Methionine <=> S-Adenosyl-L-methionine. Orthophosphate + Diphosphate + S-Adenosyl-L-methionine <=> ATP + L-Methionine + H2O (R00177, EC 2.5.1.6). Catalysed by S-adenosylmethionine synthetase: metK (SPSPH_021740).
Citrate <=> cis-Aconitate. Citrate <=> cis-Aconitate + H2O (R01325, EC 4.2.1.3). Catalysed by aconitate hydratase A / 2-methylisocitrate dehydratase: leuC_2 (SPSPH_040010).
cis-Aconitate <=> Isocitrate. Isocitrate <=> cis-Aconitate + H2O (R01900, EC 4.2.1.3). Catalysed by aconitate hydratase A / 2-methylisocitrate dehydratase: leuC_2.
L-Ornithine <=> D-Ornithine (R00672, EC 5.1.1.12). Catalysed by ornithine racemase: orr (SPSPH_005990).

This pathway is Biosynthesis of secondary metabolites - Sporomusa sphaeroides.
KEGG pathway ssph01110
Class: Pathway map
